S8_minglc_871_04-11-2021 (andreas-wagner-uzh/community-assembly-2022): Reactions with no subsystem (part 3 of 3)
Organism: an organism or community that the file does not name
722 reactions.

reaction | equation | compartment | EC | gene rule | PMID
ISC [2Fe-2S] Synthesis | 2 Fe2+ + fadh2 + 2 IscS with bound sulfur + IscU scaffold protein → FAD + 6 H+ + 2 IscS sulfur acceptor protein + IscU with bound [2Fe-2S] cluster | cytosol | - | - | -
ISC [2Fe-2S] Transfer | 4 H+ + IscU with bound [2Fe-2S] cluster → [2Fe-2S] iron-sulfur cluster + IscU scaffold protein | cytosol | - | - | -
MoaD sulfuration (nadh, assumed) | NADH + IscS with bound sulfur + MoaD Protein with bound AMP → NAD + AMP + IscS sulfur acceptor protein + MoaD Protein with thiocarboxylate | cytosol | - | - | -
Molybdopterin synthase | Cyclic pyranopterin monophosphate; C18239 + cu2 + 2 MoaD Protein with thiocarboxylate → 5 H+ + 2 MoaD Protein with carboxylate + Molybdopterin; C05924 | cytosol | - | - | -
Molybdopterin synthase sulfurylase | ATP + H+ + MoaD Protein with carboxylate → PPi + MoaD Protein with bound AMP | cytosol | - | - | -
Molybdopterin adenylyltransferase | ATP + H+ + Molybdopterin; C05924 → PPi + Adenylated molybdopterin | cytosol | - | - | -
Bis-molybdenum cofactor synthase | Molybdenum cofactor; C18237 + Adenylated molybdopterin → AMP + Bis-molybdenum cofactor + cu2 | cytosol | - | - | -
Bis-molybdopterin guanine dinucleotide synthase (single GDP) | GTP + H+ + Bis-molybdenum cofactor → PPi + Bis-molybdopterin mono-guanine dinucleotide | cytosol | - | - | -
Bis-molybdopterin guanine dinucleotide synthase | GTP + H+ + Bis-molybdopterin mono-guanine dinucleotide → PPi + Bis-molybdopterin guanine dinucleotide | cytosol | - | - | -
Molybdenum cofactor synthase | 2 H+ + Molybdate + Adenylated molybdopterin → H2O + AMP + cu2 + Molybdenum cofactor; C18237 | cytosol | - | - | -
Molybdopterin guanine dinucleotide synthase | GTP + H+ + Molybdenum cofactor; C18237 → PPi + Molybdopterin guanine dinucleotide | cytosol | - | - | -
R08608 | L-Cysteine + IAOx N-oxide ⇌ H2O + S-(Indolylmethylthiohydroximoyl)-L-cysteine | cytosol | - | - | -
ijo1366_ECOLI_4_ACACT1r | 2 Acetyl-CoA ⇌ CoA + aacoa | cytosol | - | - | -
Acetyl-CoA:N-acetylneuraminate 9-O-acetyltransferase | Acetyl-CoA + acnam ⇌ CoA + N-Acetyl-9-O-acetylneuraminate | cytosol | - | - | -
ijo1366_ECOLI_305_PTAr | Phosphate + Acetyl-CoA ⇌ CoA + actp | cytosol | - | - | -
ECOLI_485_RNTR1c | ATP + flxr → H2O + dATP + flxso | cytosol | - | - | -
Ribonucleoside-triphosphate reductase (GTP) (flavodoxin) | GTP + 2 H+ + 2 flxr → H2O + dGTP + 2 flxso | cytosol | - | - | -
ijo1366_ECOLI_469_NDPK5 | ATP + dGDP ⇌ ADP + dGTP | cytosol | - | - | -
ECOLI_685_NTPTP1 | H2O + dGTP → Deoxyguanosine + C03279 | cytosol | - | - | -
ECOLI_449_CBIAT | ATP + H+ + cbi ⇌ C03279 + adocbi | cytosol | - | - | -
2-Aminobenzoate carboxy-lyase | anth ⇌ CO2 + Aniline | cytosol | - | - | -
4-Aminobenzoate carboxy-lyase | 4abz ⇌ CO2 + Aniline | cytosol | - | - | -
ijo1366_ECOLI_619_CHORM | chor → pphn | cytosol | - | - | -
ijo1366_ECOLI_924_PPNDH | H+ + pphn → H2O + CO2 + phpyr | cytosol | - | - | -
L-Aspartate:phenylpyruvate aminotransferase | L-Aspartate + phpyr ⇌ Oxaloacetate + L-Phenylalanine | cytosol | - | - | -
(S,S)-tartrate hydro-lyase | tartr-D ⇌ H2O + Oxaloacetate | cytosol | - | - | -
ijo1366_ECOLI_617_CHRPL | chor → Pyruvate + 4hbz | cytosol | - | - | -
ijo1366_ECOLI_622_ICHORS | chor ⇌ ichor | cytosol | - | - | -
ECOLI_1055_SHCHCS2 | ichor + C05816 → Pyruvate + TPP + 2shchc | cytosol | - | - | -
Quinate dehydrogenase | NAD + quin ⇌ NADH + 2 H+ + 3dhq | cytosol | - | - | -
ijo1366_ECOLI_419_KDOPS | H2O + Phosphoenolpyruvate + ara5p → Phosphate + kdo8p | cytosol | - | - | -
ijo1366_ECOLI_950_KDOPP | H2O + kdo8p → Phosphate + KDO | cytosol | - | - | -
ijo1366_ECOLI_631_PPC | H2O + CO2 + Phosphoenolpyruvate → Phosphate + Oxaloacetate + H+ | cytosol | - | - | -
ijo1366_ECOLI_978_PYAM5PO | H2O + O2 + pyam5p → Pyridoxal phosphate + H2O2 + NH3 | cytosol | - | - | -
ijo1366_ECOLI_1051_HSDy | NADP + hom-L ⇌ NADPH + H+ + aspsa | cytosol | - | - | -
ijo1366_ECOLI_444_ASAD | NADP + Phosphate + aspsa ⇌ NADPH + H+ + 4-Phospho-L-aspartate | cytosol | - | - | -
ijo1366_ECOLI_436_ASPK | ATP + L-Aspartate ⇌ ADP + 4-Phospho-L-aspartate | cytosol | - | - | -
4-(phosphonooxy)threonine:NAD oxidoreductase | NAD + 4-(Phosphonooxy)-threonine ⇌ NADH + CO2 + H+ + 3-Amino-2-oxopropyl phosphate | cytosol | - | - | -
ijo1366_ECOLI_725_PDX5PS | NAD + 4-(Phosphonooxy)-threonine + dxyl5p → 2 H2O + NADH + Phosphate + CO2 + H+ + pdx5p | cytosol | - | - | -
ijo1366_ECOLI_1112_PDX5POi | O2 + pdx5p → Pyridoxal phosphate + H2O2 | cytosol | - | - | -
ijo1366_ECOLI_488_PRAIS | ATP + fpram → ADP + Phosphate + 2 H+ + air | cytosol | - | - | -
ijo1366_ECOLI_364_AMPMS2 | H2O + NAD + air → NADH + 2 for + 3 H+ + 4ampm | cytosol | - | - | -
ijo1366_ECOLI_251_PMPK | ATP + 4ampm → ADP + 2mahmp | cytosol | - | - | -
ijo1366_ECOLI_261_RBFSa | 4r5au + db4p → 2 H2O + Phosphate + dmlz | cytosol | - | - | -
ijo1366_ECOLI_19_RBFSb | 2 dmlz → Riboflavin + 4r5au | cytosol | - | - | -
D-Glucose-1-phosphate:riboflavin 5'-phosphotransferase | Glucose-1-phosphate + Riboflavin ⇌ D-Glucose + fmn | cytosol | - | - | -
sn-Glycerol-3-phosphate:D-glucose 6-phosphotransferase | D-Glucose + Glycerol-3-phosphate ⇌ D-glucose-6-phosphate + glyc | cytosol | - | - | -
ijo1366_ECOLI_785_G6PDH2r | NADP + D-glucose-6-phosphate ⇌ NADPH + H+ + 6pgl | cytosol | - | - | -
ijo1366_ECOLI_280_PGL | H2O + 6pgl → H+ + 6pgc | cytosol | - | - | -
ijo1366_ECOLI_834_GLYCDx | NAD + glyc → NADH + H+ + dha | cytosol | - | - | -
ijo1366_ECOLI_508_GLYK | ATP + glyc → ADP + H+ + Glycerol-3-phosphate | cytosol | - | - | -
ijo1366_ECOLI_841_G3PAT181 | Glycerol-3-phosphate + Cis-octadec-11-enoyl-[acyl-carrier protein] (n-C18:1) → 1-octadec-11-enoyl-sn-glycerol 3-phosphate + ACP | cytosol | - | - | -
ijo1366_ECOLI_137_G3PD7 | Glycerol-3-phosphate + 2dmmq8 → 2-Demethylmenaquinol 8 + Glycerone-phosphate | cytosol | - | - | -
ijo1366_ECOLI_605_PGSA180 | Glycerol-3-phosphate + CDP-1,2-dioctadecanoylglycerol → CMP + H+ + Phosphatidylglycerophosphate (dioctadecanoyl, n-C18:0) | cytosol | - | - | -
ijo1366_ECOLI_1000_PGPP180 | H2O + Phosphatidylglycerophosphate (dioctadecanoyl, n-C18:0) → Phosphate + Phosphatidylglycerol (dioctadecanoyl, n-C18:0) | cytosol | - | - | -
ijo1366_ECOLI_833_ALCD19 | NADH + H+ + glyald ⇌ NAD + glyc | cytosol | - | - | -
ijo1366_ECOLI_486_FMNAT | ATP + fmn + H+ → PPi + FAD | cytosol | - | - | -
ijo1366_ECOLI_557_RBFK | ATP + Riboflavin → ADP + fmn + H+ | cytosol | - | - | -
ijo1366_ECOLI_1139_RPE | ru5p-D ⇌ D-Xylulose5-phosphate | cytosol | - | - | -
ijo1366_ECOLI_1138_A5PISO | ru5p-D ⇌ ara5p | cytosol | - | - | -
ijo1366_ECOLI_405_AGM3PH | H2O + N-Acetyl-D-glucosamine(anhydrous)N-Acetylmuramyl-tripeptide → N-Acetyl-D-glucosamine + 1,6-anhydrous-N-Acetylmuramyl-tripeptide | cytosol | - | - | -
ijo1366_ECOLI_313_ACGAMK | ATP + N-Acetyl-D-glucosamine → ADP + H+ + acgam6p | cytosol | - | - | -
ijo1366_ECOLI_318_AMANAPEr | acmanap ⇌ acgam6p | cytosol | - | - | -
ijo1366_ECOLI_407_AGM4PH | H2O + N-Acetyl-D-glucosamine(anhydrous)N-Acetylmuramyl-tetrapeptide → N-Acetyl-D-glucosamine + 1,6-anhydrous-N-Acetylmuramyl-tetrapeptide | cytosol | - | - | -
ijo1366_ECOLI_413_AM4PA | H2O + 1,6-anhydrous-N-Acetylmuramyl-tetrapeptide → L-alanine-D-glutamate-meso-2,6-diaminoheptanedioate-D-alanine + anhm | cytosol | - | - | -
ijo1366_ECOLI_1072_4PCP | H2O + L-alanine-D-glutamate-meso-2,6-diaminoheptanedioate-D-alanine → D-Alanine + L-alanine-D-glutamate-meso-2,6-diaminoheptanedioate | cytosol | - | - | -
ijo1366_ECOLI_5_ALAALAr | ATP + 2 D-Alanine ⇌ ADP + Phosphate + H+ + alaala | cytosol | - | - | -
rxn03277 | NADPH + O2 + H+ + 5-Cholestene ⇌ H2O + NADP + 5,6beta-Epoxy-5beta-cholestane | cytosol | - | - | -
1,2-dihydrosantonin:NADP+ 1,2-oxidoreductase | NADP + 1,2-Dihydrosantonin ⇌ NADPH + H+ + alpha-Santonin | cytosol | - | - | -
3'-Phosphoadenylylsulfate:phenol sulfotransferase | 3-phosphoadenylylsulfate + Phenol → Adenosine 3-5-bisphosphate + Arylsulfate | cytosol | - | - | -
ijo1366_ECOLI_161_LPLIPAL2A180 | 2-octadecanoyl-sn-glycerol 3-phosphate + H2O → 2 H+ + Glycerol-3-phosphate + ocdca | cytosol | - | - | -
ijo1366_ECOLI_96_2AGPEAT180 | 2-Acyl-sn-glycero-3-phosphoethanolamine (n-C18:0) + ATP + ocdca → PPi + AMP + Phosphatidylethanolamine (dioctadecanoyl, n-C18:0) | cytosol | - | - | -
non-enzymatic reaction, mitochondrial | Oxaloglutarate ⇌ CO2 + 2-Oxoadipate | cytosol | - | - | -
ijo1366_ECOLI_550_PYDXK | ATP + pydx → ADP + Pyridoxal phosphate + H+ | cytosol | - | - | -
Ap4A synthetase | 2 ATP + H+ → PPi + AppppA | cytosol | - | - | -
ijo1366_ECOLI_260_PPCDC | H+ + (R)-4'-Phosphopantothenoyl-L-cysteine → CO2 + pan4p | cytosol | - | - | -
ijo1366_ECOLI_521_PTPATi | ATP + H+ + pan4p → PPi + dpcoa | cytosol | - | - | -
ijo1366_ECOLI_474_DPCOAK | ATP + dpcoa → ADP + CoA + H+ | cytosol | - | - | -
rxn11517 | Cholesterol → 2 H+ + Provitamin D3 | cytosol | - | - | -
ijo1366_ECOLI_862_GTPCI | H2O + GTP → for + H+ + ahdt | cytosol | - | - | -
SUF [4Fe-4S] Reduction | 2 H+ + fadh2 + SufBCD with two bound [2Fe-2S] clusters → FAD + SufBCD with bound [4Fe-4S] cluster | cytosol | - | - | -
3beta-hydroxy-4beta-methyl-5alpha-cholest-7-ene-4alpha- | NAD + 3beta-Hydroxy-4beta-methyl-5alpha-cholest-7-ene-4alpha-carboxylate ⇌ NADH + CO2 + H+ + 4alpha-Methyl-5alpha-cholest-7-en-3-one | cytosol | - | - | -
ijo1366_ECOLI_136_DPR | NADPH + H+ + 2dhp → NADP + pant-R | cytosol | - | - | -
ijo1366_ECOLI_378_PANTS | ATP + ala-B + pant-R → PPi + AMP + H+ + pnto-R | cytosol | - | - | -
ijo1366_ECOLI_545_PNTK | ATP + pnto-R → ADP + H+ + 4-phosphopantothenate | cytosol | - | - | -
Propane-1,2-diol:NADP+ oxidoreductase | NADP + 1,2-Propanediol ⇌ NADPH + H+ + lald-L | cytosol | - | - | -
ijo1366_ECOLI_878_LCARS | NADH + H+ + lald-L ⇌ NAD + 12ppd-S | cytosol | - | - | -
Cystathionine L-homocysteine-lyase (deaminating) | H2O + Cystathionine → NH3 + Pyruvate + Homocysteine | cytosol | - | - | -
ijo1366_ECOLI_274_METS | Homocysteine + 5mthf → L-Methionine + H+ + Tetrahydrofolate | cytosol | - | - | -
rxn04133 | H2O + 5-Hydroxyisourate ⇌ CO2 + (S)-(+)-allantoin | cytosol | - | - | -
L-Lactaldehyde:NADP+ 1-oxidoreductase | NADPH + H+ + mthgxl → NADP + lald-L | cytosol | - | - | -
ijo1366_ECOLI_1129_FRULYSE | Psicoselysine ⇌ Fructoselysine | cytosol | - | - | -
ijo1366_ECOLI_490_FRULYSK | ATP + Fructoselysine → ADP + H+ + Fructoselysine Phosphate | cytosol | - | - | -
Glycerol-2-phosphate phosphatase | H2O + Glycerol 2-phosphate; C02979 → Phosphate + glyc | cytosol | - | - | -
ijo1366_ECOLI_986_PAPA140 | H2O + 1,2-ditetradecanoyl-sn-glycerol 3-phosphate → 1,2-Diacyl-sn-glycerol (ditetradecanoyl, n-C14:0) + Phosphate | cytosol | - | - | -
ijo1366_ECOLI_895_EAR181x | NADH + H+ + Trans-3-cis-11-vacceoyl-[acyl-carrier protein] → NAD + Cis-octadec-11-enoyl-[acyl-carrier protein] (n-C18:1) | cytosol | - | - | -
Acyl-(acyl carrier protein):phosphate acyltransferase (C18:1) | Phosphate + H+ + Cis-octadec-11-enoyl-[acyl-carrier protein] (n-C18:1) → ACP + Octadecanoyl-phosphate (n-C18:1) | cytosol | - | - | -
ijo1366_ECOLI_588_OCBT | cbp + orn ⇌ Phosphate + H+ + citr-L | cytosol | - | - | -
ijo1366_ECOLI_432_ARGSS | ATP + L-Aspartate + citr-L → PPi + AMP + H+ + argsuc | cytosol | - | - | -
ijo1366_ECOLI_586_FDMO4 | O2 + Butanesulfonate + Reduced FMN → H2O + fmn + H+ + Sulfite + btal | cytosol | - | - | -
ijo1366_ECOLI_41_SULRi | 3 NADPH + 5 H+ + Sulfite → 3 H2O + 3 NADP + H2S | cytosol | - | - | -
ijo1366_ECOLI_1044_H2SO | 2 O2 + H2S → Sulfate + 2 H+ | cytosol | - | - | -
ijo1366_ECOLI_517_SADT2 | H2O + ATP + GTP + Sulfate → Phosphate + PPi + gdp + APS | cytosol | - | - | -
ijo1366_ECOLI_541_NADK | ATP + NAD → NADP + ADP + H+ | cytosol | - | - | -
Aryl-alcohol:oxygen oxidoreductase | O2 + Phenylcarbinol ⇌ H2O2 + Benzaldehyde | cytosol | - | - | -
aryl-aldehyde:oxygen oxidoreductase | H2O + O2 + Benzaldehyde ⇌ H2O2 + Benzoate | cytosol | - | - | -
ECOLI_237_KAT8 | 3oodcoa + CoA → Acetyl-CoA + Palmitoyl-CoA | cytosol | - | - | -
ijo1366_ECOLI_741_ACOAD7f | FAD + Palmitoyl-CoA ⇌ fadh2 + hdcoa | cytosol | - | - | -
ijo1366_ECOLI_1105_UDPGDC | NAD + udpglcur → NADH + CO2 + UDP-4-keto-pyranose | cytosol | - | - | -
ijo1366_ECOLI_923_OMPDC | H+ + orot5p → CO2 + ump | cytosol | - | - | -
ijo1366_ECOLI_779_GPDDA1 | H2O + g3pc → H+ + Glycerol-3-phosphate + chol | cytosol | - | - | -
1,4-dihydroxy-2-napthoyl-CoA synthase | H+ + sbzcoa → H2O + 14dhncoa | cytosol | - | - | -
ijo1366_ECOLI_848_GLCP | Phosphate + glycogen → Glucose-1-phosphate | cytosol | - | - | -
ijo1366_ECOLI_789_UGLT | udpg + gal1p ⇌ udpgal + Glucose-1-phosphate | cytosol | - | - | -
ijo1366_ECOLI_1162_UDPG4E | udpg ⇌ udpgal | cytosol | - | - | -
Dihydroneopterin aldolase reversible | dhnpt ⇌ 6-hydroxymethyl dihydropterin + gcald | cytosol | - | - | -
ijo1366_ECOLI_277_HPPK2 | 6-hydroxymethyl dihydropterin + ATP → 6-hydroxymethyl-dihydropterin pyrophosphate + AMP + H+ | cytosol | - | - | -
ijo1366_ECOLI_248_DHPS2 | 6-hydroxymethyl-dihydropterin pyrophosphate + 4abz → PPi + dhpt | cytosol | - | - | -
ijo1366_ECOLI_798_GCALDD | H2O + NAD + gcald → NADH + 2 H+ + glyclt | cytosol | - | - | -
ijo1366_ECOLI_1106_URDGLYCD | NAD + urdglyc → NADH + H+ + oxur | cytosol | - | - | -
ijo1366_ECOLI_390_ALLTN | H2O + alltn → H+ + alltt | cytosol | - | - | -
ijo1366_ECOLI_106_LPLIPAL2G140 | 2-Acyl-sn-glycero-3-phosphoglycerol (n-C14:0) + H2O → H+ + Glycerophosphoglycerol + ttdca | cytosol | - | - | -
ijo1366_ECOLI_781_GPDDA4 | H2O + Glycerophosphoglycerol → H+ + Glycerol-3-phosphate + glyc | cytosol | - | - | -
ijo1366_ECOLI_446_THRA2i | athr-L → Glycine + Acetaldehyde | cytosol | - | - | -
ijo1366_ECOLI_701_PUNP6 | Phosphate + Deoxyinosine ⇌ HYXN + deoxyribose-1-phosphate | cytosol | - | - | -
ijo1366_ECOLI_941_HXAND | H2O + NAD + HYXN → NADH + H+ + xan | cytosol | - | - | -
ijo1366_ECOLI_262_PRASCS | ATP + L-Aspartate + 5aizc → ADP + Phosphate + H+ + 25aics | cytosol | - | - | -
ijo1366_ECOLI_347_RNDR1b | ADP + Glutaredoxin (reduced) → H2O + dadp + Glutaredoxin (oxidized) | cytosol | - | - | -
ijo1366_ECOLI_128_EDA | 2ddg6p → Pyruvate + DL-Glyceraldehyde 3-phosphate | cytosol | - | - | -
ijo1366_ECOLI_855_PAPSR2 | 3-phosphoadenylylsulfate + Glutaredoxin (reduced) → Adenosine 3-5-bisphosphate + 2 H+ + Sulfite + Glutaredoxin (oxidized) | cytosol | - | - | -
ijo1366_ECOLI_807_GTPDPDP | H2O + gdptp → Phosphate + H+ + ppgpp | cytosol | - | - | -
ijo1366_ECOLI_962_MTHFC | H2O + methf ⇌ H+ + 10-Formyltetrahydrofolate | cytosol | - | - | -
2-hydroxycyclohexan-1-one,NADPH:oxygen 2-oxidoreductase | NADPH + O2 + H+ + 2-Hydroxycyclohexan-1-one ⇌ H2O + NADP + 6-Hydroxyhexan-6-olide | cytosol | - | - | -
5,6alpha-epoxy-5alpha-cholestan-3beta-ol hydrolase | H2O + Cholesterol-5alpha,6alpha-epoxide ⇌ 3beta,5alpha,6beta-Cholestanetriol | cytosol | - | - | -
ijo1366_ECOLI_496_GNK | ATP + glcn → ADP + H+ + 6pgc | cytosol | - | - | -
ijo1366_ECOLI_179_IPPMIa | 3c2hmp ⇌ H2O + 2ippm | cytosol | - | - | -
ijo1366_ECOLI_813_GALT1 | udpg + Glucosyl-inner core oligosaccharide lipid A → udp + H+ + Galactosyl-glucosyl-inner core oligosaccharide lipid A | cytosol | - | - | -
ijo1366_R00434 | GTP → PPi + 35cgmp | cytosol | - | - | -
ijo1366_ECOLI_146_DRPA | deoxyribose-5-phosphate → Acetaldehyde + DL-Glyceraldehyde 3-phosphate | cytosol | - | - | -
ijo1366_ECOLI_458_PACCOAL | ATP + CoA + pac → PPi + AMP + phaccoa | cytosol | - | - | -
thiomorpholine-3-carboxylate:NAD+ 5,6-oxidoreductase | NAD + Thiomorpholine 3-carboxylate ⇌ NADH + H+ + 3,4-Dehydrothiomorpholine-3-carboxylate | cytosol | - | - | -
ijo1366_ECOLI_737_FADRx | NADH + FAD + H+ → NAD + fadh2 | cytosol | - | - | -
D-glucitol:NADP+ oxidoreductase | NADP + sbt-D ⇌ NADPH + H+ + L-Sorbose | cytosol | - | - | -
ijo1366_ECOLI_103_LPLIPAL2G120 | 2-Acyl-sn-glycero-3-phosphoglycerol (n-C12:0) + H2O → H+ + ddca + Glycerophosphoglycerol | cytosol | - | - | -
L-Tryptophan:NADP+ oxidoreductase (deaminating) | H2O + NADP + L-Tryptophan ⇌ NADPH + NH3 + H+ + Indolepyruvate | cytosol | - | - | -
ijo1366_ECOLI_757_ENTERES2 | 3 H2O + feenter → 3 2,3-dihydroxybenzoylserine + 3 H+ + fe3 | cytosol | - | - | -
ijo1366_ECOLI_67_DHBSH | 2,3-dihydroxybenzoylserine + H2O → L-Serine + 23dhb | cytosol | - | - | -
ijo1366_ECOLI_745_FE3Ri | fadh2 + 2 fe3 → FAD + 2 Fe2+ + 2 H+ | cytosol | - | - | -
SUF [2Fe-2S] Synthesis | H2O + ATP + 2 Fe2+ + fadh2 + SufBCD scaffold complex + 2 SufSE with bound sulfur → ADP + Phosphate + FAD + 7 H+ + SufBCD with bound [2Fe-2S] cluster + 2 SufSE sulfur acceptor complex | cytosol | - | - | -
ijo1366_ECOLI_69_DHAD1 | 23dhmb → H2O + 3mob | cytosol | - | - | -
(R)-Mevalonate:NAD+ oxidoreductase | NAD + Mevalonic acid ⇌ NADH + H+ + Mevaldate | cytosol | - | - | -
ijo1366_ECOLI_470_DGK1 | ATP + dgmp ⇌ ADP + dGDP | cytosol | - | - | -
ijo1366_ECOLI_566_TMDK1 | ATP + thymd → ADP + H+ + dtmp | cytosol | - | - | -
ijo1366_ECOLI_664_NTD6 | H2O + damp → Phosphate + dad-2 | cytosol | - | - | -
Gamma-hydroxybutyrate dehydrogenase (NADH) | NADH + H+ + 4-Oxobutanoate ⇌ NAD + ghb | cytosol | - | - | -
ijo1366_ECOLI_570_NDPK2 | ATP + udp ⇌ ADP + UTP | cytosol | - | - | -
ijo1366_ECOLI_1036_NTPP8 | H2O + UTP → PPi + H+ + ump | cytosol | - | - | -
ijo1366_ECOLI_532_HSK | ATP + hom-L → ADP + H+ + phom | cytosol | - | - | -
ijo1366_ECOLI_1002_THRS | H2O + phom → Phosphate + L-Threonine | cytosol | - | - | -
L-Threonine racemase | L-Threonine ⇌ D-Threonine | cytosol | - | - | -
ijo1366_ECOLI_1153_THRD_L | L-Threonine → 2-Oxobutyrate + NH3 | cytosol | - | - | -
(S)-2-Aceto-2-hydroxybutanoate pyruvate-lyase (carboxylating) | 2-Oxobutyrate + 2-Hydroxyethyl-ThPP → TPP + 2ahbut | cytosol | - | - | -
ijo1366_ECOLI_1154_THRAi | L-Threonine → Glycine + Acetaldehyde | cytosol | - | - | -
Triphosphate phosphohydrolase | H2O + Triphosphate ⇌ Phosphate + PPi | cytosol | - | - | -
4,4-Dimethyl-5alpha-cholest-7-en-3beta-ol,hydrogen-donor:oxygen | NADH + O2 + H+ + 4,4-Dimethyl-5alpha-cholest-7-en-3beta-ol ⇌ H2O + NAD + 4beta-Hydroxymethyl-4alpha-methyl-5alpha-cholest-7-en-3beta-ol | cytosol | - | - | -
ijo1366_ECOLI_724_DXPRIi | NADPH + H+ + dxyl5p → NADP + 2me4p | cytosol | - | - | -
ijo1366_ECOLI_1120_PTA2 | Phosphate + Propionyl-CoA → CoA + ppap | cytosol | - | - | -
Mannose-1-phosphate guanylyltransferase (GDP) | gdp + H+ + man1p → Phosphate + GDP-mannose | cytosol | - | - | -
ijo1366_ECOLI_829_GLUTRR | NADPH + H+ + glutrna → NADP + trnaglu + glu1sa | cytosol | - | - | -
GTP:GTP guanylyltransferase | 2 GTP ⇌ PPi + gp4g | cytosol | - | - | -
Cinchoninone epimerase | Cinchonidinone ⇌ Cinchoninone | cytosol | - | - | -
Cinchoninone:NADPH oxidoreductase (epimerizing) | NADPH + H+ + Cinchoninone ⇌ NADP + Cinchonidine | cytosol | - | - | -
Fe(III)hydroxamate reductase | rbflvrd + 2 fe3hox → 2 Fe2+ + 2 H+ + Riboflavin + 2 fe3hox-un | cytosol | - | - | -
rxn12188 | H2O + D-fructose-1-phosphate ⇌ Phosphate + fru | cytosol | - | - | -
rxn01440 | H2O + O2 + gam ⇌ H2O2 + Glucosaminate | cytosol | - | - | -
CoA:NAD+ oxidoreductase | NAD + 2 CoA ⇌ NADH + H+ + CoA-disulfide | cytosol | - | - | -
ijo1366_ECOLI_987_PAPA141 | H2O + 1,2-ditetradec-7-enoyl-sn-glycerol 3-phosphate → 1,2-Diacyl-sn-glycerol (ditetradec-7-enoyl, n-C14:1) + Phosphate | cytosol | - | - | -
SUF [2Fe-2S] regeneration | [2Fe-1S] desulfurated iron-sulfur cluster + H2O + ATP + SufBCD scaffold complex + SufSE with bound sulfur → ADP + Phosphate + 5 H+ + SufBCD with bound [2Fe-2S] cluster + SufSE sulfur acceptor complex | cytosol | - | - | -
ijo1366_ECOLI_1078_ME1 | NAD + L-Malate → NADH + CO2 + Pyruvate | cytosol | - | - | -
ijo1366_ECOLI_963_MI1PP | H2O + mi1p-D → Phosphate + inost | cytosol | - | - | -
ijo1366_ECOLI_353_HEPT4 | adphep-LD + Glucosyl-glucosyl-galactosyl-glucosyl-inner core oligosaccharide lipid A → ADP + H+ + Core oligosaccharide lipid A | cytosol | - | - | -
ijo1366_ECOLI_782_GPDDA5 | H2O + g3pi → H+ + Glycerol-3-phosphate + inost | cytosol | - | - | -
ijo1366_ECOLI_715_TDPGDH | dtdpglu → H2O + dtdp4d6dg | cytosol | - | - | -
Cyclic pyranopterin monophosphate synthase | H2O + GTP → PPi + Cyclic pyranopterin monophosphate; C18239 | cytosol | - | - | -
ijo1366_ECOLI_629_CMPN | H2O + CMP → ribose-5-phosphate + csn | cytosol | - | - | -
ijo1366_ECOLI_1075_LYXI | lyx-L → xylu-L | cytosol | - | - | -
ijo1366_ECOLI_954_MLTG5 | H2O + Maltoheptaose → D-Glucose + Maltohexaose | cytosol | - | - | -
ijo1366_ECOLI_140_NADPHQR4 | NADPH + H+ + 2dmmq8 → 2-Demethylmenaquinol 8 + NADP | cytosol | - | - | -
ijo1366_ECOLI_427_ASCBPL | H2O + L-ascorbate-6-phosphate → 3-keto-L-gulonate-6-phosphate + H+ | cytosol | - | - | -
D-Arabinose:NADP+ 1-oxidoreductase | NADP + D-Arabinose ⇌ NADPH + H+ + D-Arabinono-1,4-lactone | cytosol | - | - | -
ijo1366_ECOLI_606_CDAPPA180 | H2O + CDP-1,2-dioctadecanoylglycerol → CMP + 2 H+ + 1,2-dioctadecanoyl-sn-glycerol 3-phosphate | cytosol | - | - | -
ijo1366_ECOLI_624_CITL | Citrate → Acetate + Oxaloacetate | cytosol | - | - | -
ijo1366_ECOLI_78_DAPE | 26dap-LL ⇌ 26dap-M | cytosol | - | - | -
ijo1366_ECOLI_80_DAPDC | H+ + 26dap-M → CO2 + L-Lysine | cytosol | - | - | -
rxn04408 | Naringenin ⇌ 2 H+ + Genistein | cytosol | - | - | -
ijo1366_ECOLI_530_HEPK1 | ATP + Heptosyl-heptosyl-kdo2-lipidA → ADP + H+ + Phospho-heptosyl-heptosyl-kdo2-lipidA | cytosol | - | - | -
ijo1366_ECOLI_256_HETZK | ATP + 4mhetz → ADP + H+ + 4mpetz | cytosol | - | - | -
ijo1366_ECOLI_85_LPLIPAL2E140 | 2-Acyl-sn-glycero-3-phosphoethanolamine (n-C14:0) + H2O → H+ + g3pe + ttdca | cytosol | - | - | -
ijo1366_ECOLI_1080_ME2 | NADP + L-Malate → NADPH + CO2 + Pyruvate | cytosol | - | - | -
3-Methylbutanol:NADP oxidoreductase | NADP + Isoamyl alcohol ⇌ NADPH + H+ + 3-Methylbutanal | cytosol | - | - | -
ijo1366_ECOLI_861_GTPHs | H2O + GTP + H+ → xtp + NH3 | cytosol | - | - | -
ijo1366_ECOLI_580_ACOAD1f | FAD + btcoa ⇌ b2coa + fadh2 | cytosol | - | - | -
ijo1366_ECOLI_187_ECOAH1 | 3hbcoa ⇌ H2O + b2coa | cytosol | - | - | -
ijo1366_R02300 | H2O + methf → H+ + 5-Formyltetrahydrofolate | cytosol | - | - | -
ijo1366_ECOLI_587_PDE1 | H2O + camp → AMP + H+ | cytosol | - | - | -
ijo1366_ECOLI_88_LPLIPAL2E141 | 2-Acyl-sn-glycero-3-phosphoethanolamine (n-C14:1) + H2O → H+ + g3pe + Tetradecenoate (n-C14:1) | cytosol | - | - | -
rxn04069 | 2 H+ + 3alpha,12alpha-Dihydroxy-5beta-chol-6-enoate ⇌ Deoxycholate | cytosol | - | - | -
3alpha,7alpha-Dihydroxy-5beta-cholestan-26-al:NAD+ oxidoreductase | H2O + NAD + 3alpha,7alpha-Dihydroxy-5beta-cholestan-26-al ⇌ NADH + H+ + 3alpha,7alpha-Dihydroxy-5beta-cholestanate | cytosol | - | - | -
ijo1366_ECOLI_939_HKNDDH | H2O + hkndd → Succinate + H+ + op4en | cytosol | - | - | -
2-Acetolactate methylmutase | ALCTT ⇌ 2-Oxo-3-hydroxyisovalerate | cytosol | - | - | -
ijo1366_ECOLI_831_GLYCLTDy | NADPH + glx + H+ → NADP + glyclt | cytosol | - | - | -
ijo1366_ECOLI_864_NTPP2 | H2O + GTP → PPi + H+ + GMP | cytosol | - | - | -
NADPH:hydrogen-peroxide oxidoreductase | NADPH + H2O2 + H+ → 2 H2O + NADP | cytosol | - | - | -
ijo1366_ECOLI_440_ASP1DC | L-Aspartate + H+ → CO2 + ala-B | cytosol | - | - | -
ijo1366_ECOLI_1108_DSERDHr | NADP + ser-D ⇌ NADPH + H+ + 2amsa | cytosol | - | - | -
rxn04645 | 2amsa ⇌ CO2 + aacald | cytosol | - | - | -
ijo1366_ECOLI_518_ATPHs | H2O + ATP + H+ → ITP + NH3 | cytosol | - | - | -
ijo1366_ECOLI_949_NTPP9 | H2O + ITP → PPi + H+ + imp | cytosol | - | - | -
ijo1366_ECOLI_944_NTD11 | H2O + imp → Phosphate + ins | cytosol | - | - | -
ijo1366_ECOLI_947_INSH | H2O + ins → rib-D + HYXN | cytosol | - | - | -
ijo1366_ECOLI_535_INSK | ATP + ins → ADP + H+ + imp | cytosol | - | - | -
ijo1366_ECOLI_945_IMPD | H2O + NAD + imp → NADH + H+ + xmp | cytosol | - | - | -
ATP aminohydrolase | H2O + ATP ⇌ NH3 + ITP | cytosol | - | - | -
ijo1366_ECOLI_849_GMHEPPA | H2O + gmhep17bp → Phosphate + gmhep1p | cytosol | - | - | -
rxn03564 | H2O + NADP + Pyrogallol ⇌ NADPH + O2 + H+ + Resorcin | cytosol | - | - | -
rxn02863 | FAD + 3-Dehydrosphinganine ⇌ fadh2 + 3-Ketosphingosine | cytosol | - | - | -
ijo1366_ECOLI_675_DCYTD | H2O + H+ + Deoxycytidine → Deoxyuridine + NH3 | cytosol | - | - | -
ijo1366_ECOLI_479_DURIK1 | ATP + Deoxyuridine → ADP + H+ + dump | cytosol | - | - | -
ijo1366_ECOLI_3_PPBNGS | 2 5aop → 2 H2O + H+ + ppbng | cytosol | - | - | -
ijo1366_ECOLI_934_HMBS | H2O + 4 ppbng → Hydroxymethylbilane + 4 NH3 | cytosol | - | - | -
ijo1366_ECOLI_1048_UPP3S | Hydroxymethylbilane → H2O + UroporphyrinogenIII | cytosol | - | - | -
ijo1366_ECOLI_39_UPPDC1 | 4 H+ + UroporphyrinogenIII → 4 CO2 + cpppg3 | cytosol | - | - | -
ijo1366_ECOLI_635_CPPPGO | O2 + 2 H+ + cpppg3 → 2 H2O + 2 CO2 + pppg9 | cytosol | - | - | -
ijo1366_ECOLI_973_ALDD3y | H2O + NADP + Propanal → NADPH + 2 H+ + ppa | cytosol | - | - | -
ijo1366_ECOLI_1050_FALDH2 | NAD + Hydroxymethylglutathione ⇌ NADH + H+ + Sfglutth | cytosol | - | - | -
ijo1366_ECOLI_1147_SFGTHi | H2O + Sfglutth → GSH + for + H+ | cytosol | - | - | -
ijo1366_ECOLI_178_IPMD | NAD + 3c2hmp → NADH + H+ + 3c4mop | cytosol | - | - | -
ijo1366_ECOLI_180_OMCDC | H+ + 3c4mop → CO2 + 4mop | cytosol | - | - | -
citrate hydro-lyase | Citrate ⇌ icit | cytosol | - | - | -
ijo1366_ECOLI_25_FEENTERR3 | rbflvrd + 2 feenter → 2 Fe2+ + 2 H+ + Riboflavin + 2 Enterochelin | cytosol | - | - | -
Indan-1-ol:NADP+ 1-oxidoreductase | NADP + Indan-1-ol ⇌ NADPH + H+ + Indanone | cytosol | - | - | -
ijo1366_ECOLI_860_GTPCII2 | 3 H2O + GTP → 2,5-Diamino-6-(ribosylamino)-4-(3H)-pyrimidinone 5'-phosphate + PPi + for + 2 H+ | cytosol | - | - | -
ijo1366_ECOLI_77_DHPPDA2 | 2,5-Diamino-6-(ribosylamino)-4-(3H)-pyrimidinone 5'-phosphate + H2O + H+ → 5apru + NH3 | cytosol | - | - | -
ijo1366_ECOLI_265_APRAUR | NADPH + H+ + 5apru → NADP + 5aprbu | cytosol | - | - | -
ijo1366_ECOLI_264_PMDPHT | H2O + 5aprbu → Phosphate + 4r5au | cytosol | - | - | -
ijo1366_ECOLI_209_3HAD180 | (R)-3-Hydroxyoctadecanoyl-[acyl-carrier protein] → H2O + Trans-octadec-2-enoyl-[acyl-carrier protein] | cytosol | - | - | -
ijo1366_ECOLI_904_EAR180x | NADH + H+ + Trans-octadec-2-enoyl-[acyl-carrier protein] → NAD + Octadecanoyl-ACP (n-C18:0ACP) | cytosol | - | - | -
ijo1366_ECOLI_434_ASNS2 | ATP + L-Aspartate + NH3 → PPi + AMP + H+ + L-Asparagine | cytosol | - | - | -
ECOLI_199_HACD2i | NAD + 3hhcoa → NADH + H+ + 3ohcoa | cytosol | - | - | -
ijo1366_ECOLI_121_LPLIPAL2G181 | 2-Acyl-sn-glycero-3-phosphoglycerol (n-C18:1) + H2O → H+ + Glycerophosphoglycerol + Octadecenoate (n-C18:1) | cytosol | - | - | -
ijo1366_ECOLI_99_2AGPEAT181 | 2-Acyl-sn-glycero-3-phosphoethanolamine (n-C18:1) + ATP + Octadecenoate (n-C18:1) → PPi + AMP + Phosphatidylethanolamine (dioctadec-11-enoyl, n-C18:1) | cytosol | - | - | -
ijo1366_ECOLI_312_AGPR | NADP + Phosphate + acg5sa ⇌ NADPH + H+ + acg5p | cytosol | - | - | -
R06512 | 3 Malonyl-CoA + Caffeoyl-CoA ⇌ 4 CoA + 3 CO2 + Eriodictyol | cytosol | - | - | -
ijo1366_ECOLI_1021_FACOAE140 | H2O + tdcoa → CoA + H+ + ttdca | cytosol | - | - | -
ijo1366_ECOLI_514_GSNK | ATP + gsn → ADP + H+ + GMP | cytosol | - | - | -
ijo1366_ECOLI_690_DHCINDO | O2 + 2,3-dihydroxicinnamic acid → H+ + 2-hydroxy-6-ketononatrienedioate | cytosol | - | - | -
ijo1366_ECOLI_509_GLYCK2 | ATP + glyc-R → ADP + H+ + 2pg | cytosol | - | - | -
D-Glycerate-2-phosphate phosphohydrolase | H2O + 2pg ⇌ Phosphate + glyc-R | cytosol | - | - | -
ijo1366_ECOLI_172_PGM | 2pg ⇌ 3pg | cytosol | - | - | -
ijo1366_ECOLI_241_PGK | ATP + 3pg ⇌ ADP + 1,3-Bisphospho-D-glycerate | cytosol | - | - | -